Pathway: Metabolic pathways - Peteryoungia desertarenae (part 9 of 9)
KEGG pathway pdes01100
Organism: Peteryoungia desertarenae (Prokaryotes > Bacteria > Alphaproteobacteria > Peteryoungia)
Projected from a reference pathway through KEGG orthologs, so not all of it need apply to this organism.
Only part of this genome's gene assignments is listed here.

## Other genes on the map
- FE840_014685: D-alanyl-D-alanine carboxypeptidase [K07258; EC 3.4.16.4]
- FE840_002480: cytochrome c family protein [K08738]
- FE840_005360: cytochrome c family protein [K08738]
- FE840_016695: cytochrome c family protein [K08738]
- ctaD (FE840_004875): cytochrome c oxidase subunit I [K15408; EC 7.1.1.9]
- ctaD (FE840_019700): cytochrome c oxidase subunit I [K15408; EC 7.1.1.9]
- FE840_015840: AGE family epimerase/isomerase [K18479; EC 5.3.1.31]
- FE840_003760: LLM class flavin-dependent oxidoreductase [K26058; EC 1.14.14.181]

## Modules complete in this genome
- Valine/isoleucine biosynthesis, pyruvate => valine / 2-oxobutanoate => isoleucine (M00019)
- Serine biosynthesis, glycerate-3P => serine (M00020)
- Cysteine biosynthesis, serine => cysteine (M00021)
- Shikimate pathway, phosphoenolpyruvate + erythrose-4P => chorismate (M00022)
- Tryptophan biosynthesis, chorismate => tryptophan (M00023)
- Phenylalanine biosynthesis, chorismate => phenylpyruvate => phenylalanine (M00024)
- C10-C20 isoprenoid biosynthesis, bacteria (M00364)
- Histidine biosynthesis, PRPP => histidine (M00026)
- Ornithine biosynthesis, glutamate => ornithine (M00028)
- Pyrimidine degradation, uracil => beta-alanine, thymine => 3-aminoisobutanoate (M00046)
- De novo purine biosynthesis, PRPP + glutamine => IMP (M00048)
- Adenine ribonucleotide biosynthesis, IMP => ADP,ATP (M00049)
- Guanine ribonucleotide biosynthesis, IMP => GDP,GTP (M00050)
- Pyrimidine ribonucleotide biosynthesis, UMP => UDP/UTP,CDP/CTP (M00052)
- Cytochrome c oxidase, cbb3-type (M00156)
- Polyamine biosynthesis, arginine => ornithine => putrescine (M00134)
- Leucine degradation, leucine => acetoacetate + acetyl-CoA (M00036)
- Tyrosine biosynthesis, chorismate => arogenate => tyrosine (M00040)
- beta-Oxidation, acyl-CoA synthesis (M00086)
- C1-unit interconversion, prokaryotes (M00140)
- Tyrosine degradation, tyrosine => homogentisate (M00044)
- Histidine degradation, histidine => N-formiminoglutamate => glutamate (M00045)
- NADH:quinone oxidoreductase, prokaryotes (M00144)
- Succinate dehydrogenase, prokaryotes (M00149)
- Citrate cycle, first carbon oxidation, oxaloacetate => 2-oxoglutarate (M00010)
- Citrate cycle, second carbon oxidation, 2-oxoglutarate => oxaloacetate (M00011)
- Glyoxylate cycle (M00012)
- Glycolysis, core module involving three-carbon compounds (M00002)
- Pentose phosphate pathway (Pentose phosphate cycle) (M00004)
- PRPP biosynthesis, ribose-5P => PRPP (M00005)
- Pentose phosphate pathway, oxidative phase, glucose-6P => ribulose-5P (M00006)
- Glycolysis (Embden-Meyerhof pathway), glucose => pyruvate (M00001)
- NAD biosynthesis, aspartate => quinolinate => NAD (M00115)
- Glutathione biosynthesis, glutamate => glutathione (M00118)
- Pentose phosphate pathway, non-oxidative phase, fructose-6P => ribose-5P (M00007)
- Entner-Doudoroff pathway, glucose-6P => glyceraldehyde-3P + pyruvate (M00008)
- Citrate cycle (TCA cycle, Krebs cycle) (M00009)
- Lysine biosynthesis, succinyl-DAP pathway, aspartate => lysine (M00016)
- Threonine biosynthesis, aspartate => homoserine => threonine (M00018)
- Coenzyme A biosynthesis, pantothenate => CoA (M00120)
- C5 isoprenoid biosynthesis, non-mevalonate pathway (M00096)
- Lycopene biosynthesis, geranylgeranyl-PP => lycopene (M00097)
- Propanoyl-CoA metabolism, propanoyl-CoA => succinyl-CoA (M00741)
- Cytochrome bc1 complex respiratory unit (M00151)
- Cytochrome c oxidase, prokaryotes (M00155)
- UDP-Glc biosynthesis, Glc => UDP-Glc (M00549)
- Galactonate degradation, De Ley-Doudoroff pathway, galactonate => glycerate-3P (M00552)
- Betaine biosynthesis, choline => betaine (M00555)
- Glycine cleavage system (M00621)
- Cytochrome o ubiquinol oxidase (M00417)
- Assimilatory nitrate reduction, nitrate => ammonia (M00531)
- Isoleucine biosynthesis, threonine => 2-oxobutanoate => isoleucine (M00570)
- F-type ATPase, prokaryotes and chloroplasts (M00157)
- Phosphate acetyltransferase-acetate kinase pathway, acetyl-CoA => acetate (M00579)
- Leucine biosynthesis, 2-oxoisovalerate => 2-oxoisocaproate (M00432)
- Fatty acid biosynthesis, initiation (M00082)
- Fatty acid biosynthesis, elongation (M00083)
- Pyruvate oxidation, pyruvate => acetyl-CoA (M00307)
- Phosphatidylcholine (PC) biosynthesis, PE => PC (M00091)
- Phosphatidylethanolamine (PE) biosynthesis, PA => PS => PE (M00093)
- CAM (Crassulacean acid metabolism), light (M00169)
- Arginine biosynthesis, ornithine => arginine (M00844)
- Glycogen biosynthesis, glucose-1P => glycogen/starch (M00854)
- Lipoic acid biosynthesis, plants and bacteria, octanoyl-ACP => dihydrolipoyl-E2/H (M00881)
- Molybdenum cofactor biosynthesis, GTP => molybdenum cofactor (M00880)
- Betaine degradation, bacteria, betaine => pyruvate (M00975)
- Proline degradation, proline => glutamate (M00970)
- Guanine ribonucleotide degradation, GMP => Urate (M00959)
- UDP-GlcNAc biosynthesis, prokaryotes, Fru-6P => UDP-GlcNAc (M00909)
- Adenine ribonucleotide degradation, AMP => Urate (M00958)
- UDP-MurNAc biosynthesis, Fru-6P => UDP-MurNAc (M00995)
- Spirilloxanthin biosynthesis, bacteria, lycopene => spirilloxanthin (M01039)
- GDP-D-Rha biosynthesis, GDP-Man => GDP-D-Rha (M01018)

## Related pathways
- Glycolysis / Gluconeogenesis; Citrate cycle (TCA cycle); Pentose phosphate pathway; Pentose and glucuronate interconversions; Fructose and mannose metabolism; Galactose metabolism; Ascorbate and aldarate metabolism; Fatty acid biosynthesis; Fatty acid degradation; Ubiquinone and other terpenoid-quinone biosynthesis; Oxidative phosphorylation; Arginine biosynthesis; Purine metabolism; Pyrimidine metabolism; Alanine, aspartate and glutamate metabolism; Glycine, serine and threonine metabolism; Monobactam biosynthesis; Cysteine and methionine metabolism; Valine, leucine and isoleucine degradation; Valine, leucine and isoleucine biosynthesis; Lysine biosynthesis; Lysine degradation; Arginine and proline metabolism; Histidine metabolism; Tyrosine metabolism; Phenylalanine metabolism; Chlorocyclohexane and chlorobenzene degradation; Benzoate degradation; Tryptophan metabolism; Phenylalanine, tyrosine and tryptophan biosynthesis; Novobiocin biosynthesis; Phenazine biosynthesis; beta-Alanine metabolism; Taurine and hypotaurine metabolism; Phosphonate and phosphinate metabolism; Selenocompound metabolism; Cyanoamino acid metabolism; D-Amino acid metabolism; Glutathione metabolism; Starch and sucrose metabolism; Other glycan degradation; Amino sugar and nucleotide sugar metabolism; Streptomycin biosynthesis; Polyketide sugar unit biosynthesis; Acarbose and validamycin biosynthesis; Lipopolysaccharide biosynthesis; O-Antigen nucleotide sugar biosynthesis; Exopolysaccharide biosynthesis; Peptidoglycan biosynthesis; Teichoic acid biosynthesis; Glycerolipid metabolism; Inositol phosphate metabolism; Glycerophospholipid metabolism; Sphingolipid metabolism; Pyruvate metabolism; Xylene degradation; Chloroalkane and chloroalkene degradation; Naphthalene degradation; Aminobenzoate degradation; Glyoxylate and dicarboxylate metabolism; Nitrotoluene degradation; Propanoate metabolism; Styrene degradation; Butanoate metabolism; C5-Branched dibasic acid metabolism; One carbon pool by folate; Methane metabolism; Carbon fixation by Calvin cycle; Other carbon fixation pathways; Thiamine metabolism; Riboflavin metabolism; Vitamin B6 metabolism; Nicotinate and nicotinamide metabolism; Pantothenate and CoA biosynthesis; Biotin metabolism; Lipoic acid metabolism; Folate biosynthesis; Atrazine degradation; Porphyrin metabolism; Terpenoid backbone biosynthesis; Carotenoid biosynthesis; Pinene, camphor and geraniol degradation; Nitrogen metabolism; Sulfur metabolism; Caprolactam degradation; Degradation of flavonoids; Biosynthesis of various plant secondary metabolites; Biosynthesis of unsaturated fatty acids
